MetaCyc:glucose and glucose-1-phosphate degradation in an organism or community that the file does not name
Subsystem of Model Exported from COBRA Toolbox (emilpaulitz/PCM), a genome-scale metabolic model of an organism or community that the file does not name. It holds 3 reactions and 1 gene.

- beta-D-glucose 6-phosphate <-> Glucose 1-phosphate in the chloroplast. Phosphoglucomutase (EC 5.4.2.2), encoded by ATIshikawa_5G50500.
- 2 H+, proton + Glucose 1-phosphate <-> D-Glucose 6-phosphate in the chloroplast. alpha-D-glucose 1,6-phosphomutase (EC 5.4.2.2), encoded by ATIshikawa_5G50500.
- H2O, water + D-Glucono-1,5-lactone -> D-Gluconic acid in the chloroplast. D-glucono-1,5-lactone lactonohydrolase (EC 3.1.1.17), no gene assigned. Evidence and GPR from Uniprot or BRENDA